Citrate cycle (TCA cycle) - Rhodococcus sp. M8-33
KEGG pathway rhoq00020
Organism: Rhodococcus sp. M8-33 (Prokaryotes > Bacteria > Actinomycetota > Rhodococcus)
Genes are placed on KEGG's reference pathway by orthology. The organism may not use every step.
Only part of this genome's gene assignments is listed here.
Class: Metabolism > Carbohydrate metabolism

[Citrate cycle, second carbon oxidation, 2-oxoglutarate => oxaloacetate (module M00011, complete in this genome)]
1) 2-Oxoglutarate + Enzyme N6-(lipoyl)lysine => [Dihydrolipoyllysine-residue succinyltransferase] S-succinyldihydrolipoyllysine. Reaction R00621 then R03316 or R01700.
2) [Dihydrolipoyllysine-residue succinyltransferase] S-succinyldihydrolipoyllysine <=> Succinyl-CoA + Enzyme N6-(dihydrolipoyl)lysine. Reaction R02570.
3) Enzyme N6-(dihydrolipoyl)lysine <=> Enzyme N6-(lipoyl)lysine. Enzyme N6-(dihydrolipoyl)lysine + NAD+ <=> Enzyme N6-(lipoyl)lysine + NADH + H+ (R07618, EC 1.8.1.4). Catalysed by dihydrolipoyl dehydrogenase: lpdA (QWW98_09640), lpdA (QWW98_12290).
4) Succinyl-CoA <=> Succinate. ATP + Succinate + CoA <=> ADP + Orthophosphate + Succinyl-CoA (R00405, EC 6.2.1.5). Catalysed by succinyl-CoA synthetase alpha subunit: sucD (QWW98_24375); succinyl-CoA synthetase beta subunit: sucC (QWW98_24370).
5) Succinate <=> Fumarate. Quinone + Succinate <=> Hydroquinone + Fumarate (R02164, EC 1.3.5.1). Catalysed by succinate dehydrogenase flavoprotein subunit: sdhA (QWW98_07420); succinate dehydrogenase cytochrome b subunit: sdhC (QWW98_07410).
6) Fumarate <=> (S)-Malate. Reaction R01082.
7) (S)-Malate => Oxaloacetate. (S)-Malate + NAD+ <=> Oxaloacetate + NADH + H+ (R00342, EC 1.1.1.37). Catalysed by malate dehydrogenase: QWW98_02090. Alternatively: (S)-Malate + Quinone <=> Oxaloacetate + Hydroquinone (R00361, EC 1.1.5.4). Catalysed by malate dehydrogenase (quinone): mqo (QWW98_01335).

[Pyruvate oxidation, pyruvate => acetyl-CoA (module M00307, complete in this genome)]
1) Pyruvate + Thiamin diphosphate => 2-(alpha-Hydroxyethyl)thiamine diphosphate. Pyruvate + Thiamin diphosphate <=> 2-(alpha-Hydroxyethyl)thiamine diphosphate + CO2 (R00014, EC 1.2.4.1). Catalysed by pyruvate dehydrogenase E1 component subunit alpha: pdhA (QWW98_04495); pyruvate dehydrogenase E1 component: QWW98_20075.
2) 2-(alpha-Hydroxyethyl)thiamine diphosphate + Enzyme N6-(lipoyl)lysine <=> [Dihydrolipoyllysine-residue acetyltransferase] S-acetyldihydrolipoyllysine + Thiamin diphosphate (R03270, EC 1.2.4.1). Catalysed by pyruvate dehydrogenase E1 component subunit alpha: pdhA; pyruvate dehydrogenase E1 component: QWW98_20075.
3) [Dihydrolipoyllysine-residue acetyltransferase] S-acetyldihydrolipoyllysine <=> Acetyl-CoA + Enzyme N6-(dihydrolipoyl)lysine. Acetyl-CoA + Enzyme N6-(dihydrolipoyl)lysine <=> CoA + [Dihydrolipoyllysine-residue acetyltransferase] S-acetyldihydrolipoyllysine (R02569, EC 2.3.1.12). Catalysed by pyruvate dehydrogenase E2 component (dihydrolipoyllysine-residue acetyltransferase): QWW98_04485, QWW98_12295.
  Alternative to steps 1-3: Pyruvate => Acetyl-CoA. Pyruvate + CoA + NAD+ <=> Acetyl-CoA + CO2 + NADH + H+ (R00209, EC 1.2.1.104). Catalysed by pyruvate dehydrogenase E1 component subunit alpha: pdhA; pyruvate dehydrogenase E1 component: QWW98_20075; dihydrolipoyl dehydrogenase: lpdA; pyruvate dehydrogenase E2 component (dihydrolipoyllysine-residue acetyltransferase): QWW98_04485, QWW98_12295. Alternatively: 2 Reduced ferredoxin + Acetyl-CoA + CO2 + 2 H+ <=> 2 Oxidized ferredoxin + Pyruvate + CoA (R01196, EC 1.2.7.1). Catalysed by pyruvate-ferredoxin/flavodoxin oxidoreductase: nifJ (QWW98_14065). Alternatively: Pyruvate + CoA + Oxidized flavodoxin <=> Acetyl-CoA + CO2 + Reduced flavodoxin (R10866, EC 1.2.8.1). Catalysed by pyruvate-ferredoxin/flavodoxin oxidoreductase: nifJ.
4) Enzyme N6-(dihydrolipoyl)lysine <=> Enzyme N6-(lipoyl)lysine. Reaction R07618 (lpdA), as in step 3 of module M00011.

[Citrate cycle, first carbon oxidation, oxaloacetate => 2-oxoglutarate (module M00010, complete in this genome)]
1) Oxaloacetate + Acetyl-CoA <=> Citrate. Reaction R00351.
2) Citrate <=> Isocitrate. Citrate <=> cis-Aconitate + H2O (R01325, EC 4.2.1.3). Catalysed by aconitate hydratase A / 2-methylisocitrate dehydratase: acnA (QWW98_03090). Then: Isocitrate <=> cis-Aconitate + H2O (R01900, EC 4.2.1.3). Catalysed by aconitate hydratase A / 2-methylisocitrate dehydratase: acnA. Alternatively: Citrate <=> Isocitrate (R01324, EC 4.2.1.3). Catalysed by aconitate hydratase A / 2-methylisocitrate dehydratase: acnA.
3) Isocitrate => 2-Oxoglutarate. Reaction R01899 then R00268 or R00267 or R00709.

[Further reactions]
  Oxaloacetate => Phosphoenolpyruvate. GTP + Oxaloacetate <=> GDP + Phosphoenolpyruvate + CO2 (R00431, EC 4.1.1.32). Catalysed by phosphoenolpyruvate carboxykinase (GTP): QWW98_12675.
  Oxaloacetate => Phosphoenolpyruvate. ITP + Oxaloacetate <=> IDP + Phosphoenolpyruvate + CO2 (R00726, EC 4.1.1.32). Catalysed by phosphoenolpyruvate carboxykinase (GTP): QWW98_12675.

[Modules complete in this genome]
  Citrate cycle, first carbon oxidation, oxaloacetate => 2-oxoglutarate (M00010)
  Citrate cycle, second carbon oxidation, 2-oxoglutarate => oxaloacetate (M00011)
  Gluconeogenesis, oxaloacetate => fructose-6P (M00003)
  Pyruvate oxidation, pyruvate => acetyl-CoA (M00307)
